Lysine biosynthesis - Bacillus amyloliquefaciens TA208
KEGG pathway baz00300
Organism: Bacillus amyloliquefaciens TA208 (Prokaryotes > Bacteria > Bacilli > Bacillus)
The steps and any description are KEGG's general ones. This genome's genes are matched to them by orthology.
Class: Metabolism > Amino acid metabolism

Lysine biosynthesis, acetyl-DAP pathway, aspartate => lysine (module M00525, complete in this genome):
1. L-Aspartate => 4-Phospho-L-aspartate. ATP + L-Aspartate <=> ADP + 4-Phospho-L-aspartate (R00480, EC 2.7.2.4). Catalysed by aspartate kinase: dapG (BAMTA208_08760), yclM (BAMTA208_01760), lysC (BAMTA208_13985).
2. 4-Phospho-L-aspartate => L-Aspartate 4-semialdehyde. L-Aspartate 4-semialdehyde + Orthophosphate + NADP+ <=> 4-Phospho-L-aspartate + NADPH + H+ (R02291, EC 1.2.1.11). Catalysed by aspartate-semialdehyde dehydrogenase: asd (BAMTA208_08765).
3. L-Aspartate 4-semialdehyde => (2S,4S)-4-Hydroxy-2,3,4,5-tetrahydrodipicolinate. L-Aspartate 4-semialdehyde + Pyruvate <=> (2S,4S)-4-Hydroxy-2,3,4,5-tetrahydrodipicolinate + H2O (R10147, EC 4.3.3.7). Catalysed by 4-hydroxy-tetrahydrodipicolinate synthase: dapA (BAMTA208_08755).
4. (2S,4S)-4-Hydroxy-2,3,4,5-tetrahydrodipicolinate => 2,3,4,5-Tetrahydrodipicolinate. 2,3,4,5-Tetrahydrodipicolinate + NAD+ + H2O <=> (2S,4S)-4-Hydroxy-2,3,4,5-tetrahydrodipicolinate + NADH + H+ (R04198, EC 1.17.1.8). Catalysed by 4-hydroxy-tetrahydrodipicolinate reductase: dapB (BAMTA208_05725). Alternatively: 2,3,4,5-Tetrahydrodipicolinate + NADP+ + H2O <=> (2S,4S)-4-Hydroxy-2,3,4,5-tetrahydrodipicolinate + NADPH + H+ (R04199, EC 1.17.1.8). Catalysed by 4-hydroxy-tetrahydrodipicolinate reductase: dapB.
5. 2,3,4,5-Tetrahydrodipicolinate => N-Acetyl-L-2-amino-6-oxopimelate. 2,3,4,5-Tetrahydrodipicolinate + Acetyl-CoA + H2O <=> N-Acetyl-L-2-amino-6-oxopimelate + CoA (R04364, EC 2.3.1.89). Catalysed by tetrahydrodipicolinate N-acetyltransferase: dapH (BAMTA208_10055).
6. N-Acetyl-L-2-amino-6-oxopimelate => N6-Acetyl-LL-2,6-diaminoheptanedioate. N6-Acetyl-LL-2,6-diaminoheptanedioate + 2-Oxoglutarate <=> N-Acetyl-L-2-amino-6-oxopimelate + L-Glutamate (R04467, EC 2.6.1.-). Catalysed by aminotransferase: patA (BAMTA208_10145).
7. N6-Acetyl-LL-2,6-diaminoheptanedioate <=> LL-2,6-Diaminoheptanedioate. N6-Acetyl-LL-2,6-diaminoheptanedioate + H2O <=> Acetate + LL-2,6-Diaminoheptanedioate (R02733, EC 3.5.1.47). Catalysed by N-acetyldiaminopimelate deacetylase: dapL (BAMTA208_10050).
8. LL-2,6-Diaminoheptanedioate <=> meso-2,6-Diaminoheptanedioate (R02735, EC 5.1.1.7). Catalysed by diaminopimelate epimerase: dapF (BAMTA208_16290).
9. meso-2,6-Diaminoheptanedioate => L-Lysine. meso-2,6-Diaminoheptanedioate <=> L-Lysine + CO2 (R00451, EC 4.1.1.20). Catalysed by diaminopimelate decarboxylase: lysA (BAMTA208_05275).

Lysine biosynthesis, succinyl-DAP pathway, aspartate => lysine (module M00016, partly present):
1. L-Aspartate => 4-Phospho-L-aspartate. Reaction R00480 (dapG, yclM, lysC), as in step 1 of module M00525.
2. 4-Phospho-L-aspartate => L-Aspartate 4-semialdehyde. Reaction R02291 (asd), as in step 2 of module M00525.
3. L-Aspartate 4-semialdehyde => (2S,4S)-4-Hydroxy-2,3,4,5-tetrahydrodipicolinate. Reaction R10147 (dapA), as in step 3 of module M00525.
4. (2S,4S)-4-Hydroxy-2,3,4,5-tetrahydrodipicolinate => 2,3,4,5-Tetrahydrodipicolinate. Reaction R04198 (dapB), as in step 4 of module M00525. Alternatively: Reaction R04199 (dapB), as in step 4 of module M00525.
5. 2,3,4,5-Tetrahydrodipicolinate => N-Succinyl-2-L-amino-6-oxoheptanedioate. Reaction R04365. No gene is listed for this step.
6. N-Succinyl-2-L-amino-6-oxoheptanedioate <=> N-Succinyl-LL-2,6-diaminoheptanedioate. N-Succinyl-LL-2,6-diaminoheptanedioate + 2-Oxoglutarate <=> N-Succinyl-2-L-amino-6-oxoheptanedioate + L-Glutamate (R04475, EC 2.6.1.17). Catalysed by acetylornithine/N-succinyldiaminopimelate aminotransferase: argD (BAMTA208_11995).
7. N-Succinyl-LL-2,6-diaminoheptanedioate => LL-2,6-Diaminoheptanedioate. N-Succinyl-LL-2,6-diaminoheptanedioate + H2O <=> Succinate + LL-2,6-Diaminoheptanedioate (R02734, EC 3.5.1.18). Catalysed by succinyl-diaminopimelate desuccinylase: ytjP (BAMTA208_14740).
8. LL-2,6-Diaminoheptanedioate <=> meso-2,6-Diaminoheptanedioate. Reaction R02735 (dapF), as in step 8 of module M00525.
9. meso-2,6-Diaminoheptanedioate => L-Lysine. Reaction R00451 (lysA), as in step 9 of module M00525.

Further reactions:
* 2-Oxoadipate <=> L-2-Aminoadipate. L-2-Aminoadipate + 2-Oxoglutarate <=> 2-Oxoadipate + L-Glutamate (R01939, EC 2.6.1.39). Catalysed by 2-aminoadipate transaminase: BAMTA208_17360.
* meso-2,6-Diaminoheptanedioate => UDP-N-acetylmuramoyl-L-alanyl-gamma-D-glutamyl-meso-2,6-diaminopimelate. ATP + UDP-N-acetylmuramoyl-L-alanyl-D-glutamate + meso-2,6-Diaminoheptanedioate <=> ADP + Orthophosphate + UDP-N-acetylmuramoyl-L-alanyl-gamma-D-glutamyl-meso-2,6-diaminopimelate (R02788, EC 6.3.2.13). Catalysed by UDP-N-acetylmuramoyl-L-alanyl-D-glutamate--2,6-diaminopimelate ligase: murE (BAMTA208_09560).
* UDP-N-acetylmuramoyl-L-alanyl-gamma-D-glutamyl-meso-2,6-diaminopimelate => UDP-N-acetylmuramoyl-L-alanyl-D-glutamyl-6-carboxy-L-lysyl-D-alanyl-D-alanine. ATP + UDP-N-acetylmuramoyl-L-alanyl-gamma-D-glutamyl-meso-2,6-diaminopimelate + D-Alanyl-D-alanine <=> ADP + Orthophosphate + UDP-N-acetylmuramoyl-L-alanyl-D-glutamyl-6-carboxy-L-lysyl-D-alanyl-D-alanine (R04617, EC 6.3.2.10). Catalysed by UDP-N-acetylmuramoyl-tripeptide--D-alanyl-D-alanine ligase: murF (BAMTA208_02205).
* L-Homoserine <=> L-Aspartate 4-semialdehyde. L-Homoserine + NAD+ <=> L-Aspartate 4-semialdehyde + NADH + H+ (R01773, EC 1.1.1.3). Catalysed by homoserine dehydrogenase: hom (BAMTA208_16335).
* L-Homoserine <=> L-Aspartate 4-semialdehyde. L-Homoserine + NADP+ <=> L-Aspartate 4-semialdehyde + NADPH + H+ (R01775, EC 1.1.1.3). Catalysed by homoserine dehydrogenase: hom.

Compounds on the reference map, across all species:
Acetyl-CoA; 2-Oxoglutarate; L-Lysine; L-Aspartate; L-Homoserine; 2-Oxoadipate; L-Aspartate 4-semialdehyde; N6-(L-1,3-Dicarboxypropyl)-L-lysine; LL-2,6-Diaminoheptanedioate; meso-2,6-Diaminoheptanedioate; L-2-Aminoadipate; (R)-2-Hydroxybutane-1,2,4-tricarboxylate; 4-Phospho-L-aspartate; L-2-Amino-6-oxoheptanedioate; 2,3,4,5-Tetrahydrodipicolinate; (Z)-But-1-ene-1,2,4-tricarboxylate; L-2-Aminoadipate 6-semialdehyde; N6-Acetyl-LL-2,6-diaminoheptanedioate; N-Succinyl-LL-2,6-diaminoheptanedioate; N-Succinyl-2-L-amino-6-oxoheptanedioate; UDP-N-acetylmuramoyl-L-alanyl-gamma-D-glutamyl-meso-2,6-diaminopimelate; UDP-N-acetylmuramoyl-L-alanyl-D-glutamyl-6-carboxy-L-lysyl-D-alanyl-D-alanine; alpha-Aminoadipoyl-S-acyl enzyme; N-Acetyl-L-2-amino-6-oxopimelate; L-2-Aminoadipate adenylate; Homoisocitrate; L-Pyrrolysine; LysW-gamma-L-alpha-aminoadipate; LysW-gamma-L-alpha-aminoadipyl 6-phosphate; LysW-gamma-L-alpha-aminoadipate 6-semialdehyde; LysW-gamma-L-lysine; (2S,4S)-4-Hydroxy-2,3,4,5-tetrahydrodipicolinate; (2R,3R)-3-Methylornithine; (2R,3R)-3-Methylornithinyl-N6-lysine; (2R,3R)-3-Methylglutamyl-5-semialdehyde-N6-lysine

Modules complete in this genome:
* Lysine biosynthesis, acetyl-DAP pathway, aspartate => lysine (M00525)

Related pathways:
* Glycolysis / Gluconeogenesis; Citrate cycle (TCA cycle); Alanine, aspartate and glutamate metabolism; Glycine, serine and threonine metabolism; Lysine degradation; Peptidoglycan biosynthesis; Pyruvate metabolism
